# Cardiolipin Biosynthesis CL(22:6(4Z,7Z,10Z,13Z,16Z,19Z)/20:4(5Z,8Z,11Z,14Z)/18:3(6Z,9Z,12Z)/18:2(9Z,12Z)) (SMP0080415, PW081431)

Organism: Bos taurus
Category: Metabolic

## Summary
Cardiolipin (CL) is an important component of the inner mitochondrial membrane where it constitutes about 20% of the total lipid composition. It is essential for the optimal function of numerous enzymes that are involved in mitochondrial energy metabolism. (Wikipedia) Cardiolipin biosynthesis occurs mainly in the mitochondria, but there also exists an alternative synthesis route for CDP-diacylglycerol that takes place in the endoplasmic reticulum. This second route may supplement this pathway. All membrane-localized enzymes are coloured dark green in the image. First, dihydroxyacetone phosphate (or glycerone phosphate) from glycolysis is used by the cytosolic enzyme glycerol-3-phosphate dehydrogenase [NAD(+)] to synthesize sn-glycerol 3-phosphate. Second, the mitochondrial outer membrane enzyme glycerol-3-phosphate acyltransferase esterifies an acyl-group to the sn-1 position of sn-glycerol 3-phosphate to form 1-acyl-sn-glycerol 3-phosphate (lysophosphatidic acid or LPA). Third, the enzyme 1-acyl-sn-glycerol-3-phosphate acyltransferase converts LPA into phosphatidic acid (PA or 1,2-diacyl-sn-glycerol 3-phosphate) by esterifying an acyl-group to the sn-2 position of the glycerol backbone. PA is then transferred to the inner mitochondrial membrane to continue cardiolipin synthesis. Fourth, magnesium-dependent phosphatidate cytidylyltransferase catalyzes the conversion of PA into CDP-diacylglycerol. Fifth, CDP-diacylglycerol--glycerol-3-phosphate 3-phosphatidyltransferase synthesizes phosphatidylglycerophosphate (PGP). Sixth, phosphatidylglycerophosphatase and protein-tyrosine phosphatase dephosphorylates PGP to form phosphatidylglycerol (PG). Last, cardiolipin synthase catalyzes the synthesis of cardiolipin by transferring a phosphatidyl group from a second CDP-diacylglycerol to PG. It requires a divalent metal cation cofactor.

## Steps
1. NADH + Dihydroxyacetone phosphate + Hydrogen Ion => NAD + Glycerol 3-phosphate; catalyst: Glycerol-3-phosphate dehydrogenase [NAD(+)], cytoplasmic (GPD1)
2. Docosahexaenoyl-CoA + Glycerol 3-phosphate => Coenzyme A + LPA(22:6(4Z,7Z,10Z,13Z,16Z,19Z)/0:0); catalyst: Dihydroxyacetone phosphate acyltransferase (GNPAT)
3. Arachidonyl-CoA + LPA(22:6(4Z,7Z,10Z,13Z,16Z,19Z)/0:0) => Coenzyme A + PA(22:6(4Z,7Z,10Z,13Z,16Z,19Z)/20:4(5Z,8Z,11Z,14Z)); catalyst: 1-acyl-sn-glycerol-3-phosphate acyltransferase delta (AGPAT4)
4. Transport: PA(22:6(4Z,7Z,10Z,13Z,16Z,19Z)/20:4(5Z,8Z,11Z,14Z)) [Mitochondrial Outer Membrane] => PA(22:6(4Z,7Z,10Z,13Z,16Z,19Z)/20:4(5Z,8Z,11Z,14Z)) [Mitochondrial Inner Membrane]
5. Cytidine triphosphate + PA(22:6(4Z,7Z,10Z,13Z,16Z,19Z)/20:4(5Z,8Z,11Z,14Z)) => CDP-DG(22:6(4Z,7Z,10Z,13Z,16Z,19Z)/20:4(5Z,8Z,11Z,14Z)) + Pyrophosphate; catalyst: Phosphatidate cytidylyltransferase 2 (CDS2); EC 2.7.7.41
6. CDP-DG(22:6(4Z,7Z,10Z,13Z,16Z,19Z)/20:4(5Z,8Z,11Z,14Z)) + Glycerol 3-phosphate => Cytidine monophosphate + PGP(22:6(4Z,7Z,10Z,13Z,16Z,19Z)/20:4(5Z,8Z,11Z,14Z)); catalyst: CDP-diacylglycerol--glycerol-3-phosphate 3-phosphatidyltransferase, mitochondrial (PGS1); EC 2.7.8.5
7. Water + PGP(22:6(4Z,7Z,10Z,13Z,16Z,19Z)/20:4(5Z,8Z,11Z,14Z)) => PG(22:6(4Z,7Z,10Z,13Z,16Z,19Z)/20:4(5Z,8Z,11Z,14Z)) + Phosphate; catalyst: Protein tyrosine phosphatase, mitochondrial 1 (PTPMT1)
8. PG(22:6(4Z,7Z,10Z,13Z,16Z,19Z)/20:4(5Z,8Z,11Z,14Z)) + CDP-DG(18:3(6Z,9Z,12Z)/18:2(9Z,12Z)) => Cytidine monophosphate + CL(22:6(4Z,7Z,10Z,13Z,16Z,19Z)/20:4(5Z,8Z,11Z,14Z)/18:3(6Z,9Z,12Z)/18:2(9Z,12Z)); catalyst: CRLS1 protein (CRLS1)

## Linked pathways
Glycolysis via Dihydroxyacetone phosphate

## Proteins
Glycerol-3-phosphate dehydrogenase [NAD(+)], cytoplasmic (GPD1, Q5EA88); Phosphatidate cytidylyltransferase 2 (CDS2, A0JNC1); Dihydroxyacetone phosphate acyltransferase (GNPAT, A4IF87); CDP-diacylglycerol--glycerol-3-phosphate 3-phosphatidyltransferase, mitochondrial (PGS1, Q2KJ28); CRLS1 protein (CRLS1, A5PJS7); Protein tyrosine phosphatase, mitochondrial 1 (PTPMT1, Q2NKZ7); 1-acyl-sn-glycerol-3-phosphate acyltransferase delta (AGPAT4, Q5E9R2)

## Metabolites
Arachidonyl-CoA; CDP-DG(18:3(6Z,9Z,12Z)/18:2(9Z,12Z)); CDP-DG(22:6(4Z,7Z,10Z,13Z,16Z,19Z)/20:4(5Z,8Z,11Z,14Z)); CL(22:6(4Z,7Z,10Z,13Z,16Z,19Z)/20:4(5Z,8Z,11Z,14Z)/18:3(6Z,9Z,12Z)/18:2(9Z,12Z)); Coenzyme A; Cytidine monophosphate; Cytidine triphosphate; Dihydroxyacetone phosphate; Docosahexaenoyl-CoA; Glycerol 3-phosphate; Hydrogen Ion; LPA(22:6(4Z,7Z,10Z,13Z,16Z,19Z)/0:0); NAD; NADH; PA(22:6(4Z,7Z,10Z,13Z,16Z,19Z)/20:4(5Z,8Z,11Z,14Z)); PG(22:6(4Z,7Z,10Z,13Z,16Z,19Z)/20:4(5Z,8Z,11Z,14Z)); PGP(22:6(4Z,7Z,10Z,13Z,16Z,19Z)/20:4(5Z,8Z,11Z,14Z)); Phosphate; Pyrophosphate; Water